Purine conversions in an organism or community that the file does not name
Subsystem of TBhypometabat3815Balanced (celawson87/reverseEcology), a genome-scale metabolic model of an organism or community that the file does not name. It holds 6 reactions and 2 genes.

- PPi + GMP -> Guanine + PRPP in the cytoplasm. GMP:pyrophosphate phosphoribosyltransferase (EC 2.4.2.7, 2.4.2.8, 2.4.2.22), encoded by kb|g.234910.CDS.350.
- ATP + dAMP <-> ADP + dADP in the cytoplasm. ATP:AMP phosphotransferase (EC 2.7.4.11, 2.7.4.3), encoded by kb|g.234910.CDS.2006.
- PPi + IMP -> PRPP + HYXN in the cytoplasm. IMP:pyrophosphate phosphoribosyltransferase (EC 2.4.2.8), encoded by kb|g.234910.CDS.350.
- H+ + AMP + Triphosphate <-> PPi + ADP in the cytoplasm. adenylate kinase (Inorganic triphosphate) (EC 2.7.4.3), encoded by kb|g.234910.CDS.2006.
- ATP + AMP <-> 2 ADP in the cytoplasm. ATP:AMP phosphotransferase (EC 2.7.4.3), encoded by kb|g.234910.CDS.2006.
- PPi + XMP -> PRPP + XAN in the cytoplasm. XMP:pyrophosphate phosphoribosyltransferase (EC 2.4.2.22, 2.4.2.8), encoded by kb|g.234910.CDS.350.